One subsystem of E_coli_IAI1 (behzadk/ParaGEM), a genome-scale metabolic model of an organism or community that the file does not name: 74 reactions and 80 genes.
The model file names no subsystems; reactions are grouped by the subsystem or pathway that their identifiers have in BiGG, VMH, KEGG or MetaCyc, so a group may be only a fragment of its pathway.

1. Arsenate reductase, EC 1.20.4.1
   Arsenate + 2 Reduced glutathione → Arsenite + Oxidized glutathione + H2O  (cytosol)
   Genes: CAQ99387_1 or (CAQ97963_1 and CAR00448_1)

2. Calcium (Ca+2) transport out via proton antiport (periplasm)
   Calcium [cytosol] + H+ [periplasm] → H+ [cytosol] + Calcium [periplasm]
   Genes: CAQ98097_1

3. Calcium / sodium antiporter (1:1)
   Calcium [cytosol] + Sodium [periplasm] ⇌ Sodium [cytosol] + Calcium [periplasm]
   Genes: CAR00158_1

4. Chloride transport out via proton antiport (2:1) (periplasm)
   H+ [cytosol] + 2 Chloride [periplasm] → 2 Chloride [cytosol] + H+ [periplasm]
   Genes: CAQ97042_1 or CAQ98499_1

5. Cuprous Oxidase (Cu+1), EC 1.16.3
   4 Cu+ + 4 H+ + O2 → 4 Cu2+ + 2 H2O  (periplasm)
   Genes: CAQ97010_1 or CAQ99980_1

6. Copper transport in via permease (no H+)
   Cu2+ [periplasm] → Cu2+ [cytosol]
   Genes: CAR00001_1

7. Copper (Cu+2) ABC transporter (periplasm), EC 3.6.3.4
   ATP [cytosol] + Cu2+ [cytosol] + H2O [cytosol] → ADP [cytosol] + H+ [cytosol] + Phosphate [cytosol] + Cu2+ [periplasm]
   Genes: CAR00414_1

8. Cyanide sulfurtransferase (periplasmic), EC 2.8.1.1
   Hydrogen cyanide + Thiosulfate → H+ + Sulfite + Thiocyanate  (periplasm)
   Genes: CAQ98192_1 or CAQ98674_1

9. Enterochelin Esterase, EC 3.1.1
   Enterochelin + 3 H2O → 3 2,3-dihydroxybenzoylserine + 3 H+  (cytosol)
   Genes: CAQ97438_1

10. Enterobactin hydrolase
   Enterochelin + H2O → 2-3-dihydroxybenzoylserine trimer  (cytosol)
   Genes: CAQ97438_1 or CAQ99929_1

11. 23DHBS polymer hydrolase
   H2O + 2-3-dihydroxybenzoylserine trimer → 2,3-dihydroxybenzoylserine + 2-3-dihydroxybenzoylserine dimer  (cytosol)

12. 23DHBS polymer hydrolase
   H2O + 2-3-dihydroxybenzoylserine dimer → 2 2,3-dihydroxybenzoylserine  (cytosol)

13. FMNH2-dependent monooxygenase, EC 1.14.14.5
   Reduced FMN + Isethionic acid + O2 → FMN + Glycolaldehyde + H+ + H2O + Sulfite  (cytosol)
   Genes: CAQ97840_1

14. FMNH2-dependent monooxygenase (methanesulfonate), EC 1.14.14.5
   Reduced FMN + Methanesulfonate + O2 → Formaldehyde + FMN + H+ + H2O + Sulfite  (cytosol)
   Genes: CAQ97840_1

15. FMNH2-dependent monooxygenase (ethanesulfonate)
   Ethanesulfonate + Reduced FMN + O2 → Acetaldehyde + FMN + H+ + H2O + Sulfite  (cytosol)
   Genes: CAQ97840_1

16. FMNH2-dependent monooxygenase (butanesulfonate), EC 1.14.14.5
   Butanesulfonate + Reduced FMN + O2 → Butanal + FMN + H+ + H2O + Sulfite  (cytosol)
   Genes: CAQ97840_1

17. FMNH2-dependent monooxygenase (sulfoacetate)
   Reduced FMN + O2 + Sulfoacetate → FMN + Glyoxylate + H+ + H2O + Sulfite  (cytosol)
   Genes: CAQ97840_1

18. Ferric 2,3-dihydroxybenzoylserine transport via ABC system (periplasm)
   ATP [cytosol] + H2O [cytosol] + Ferric 2,3-dihydroxybenzoylserine [periplasm] → ADP [cytosol] + Ferric 2,3-dihydroxybenzoylserine [cytosol] + H+ [cytosol] + Phosphate [cytosol]
   Genes: CAQ97442_1 and CAQ97443_1 and CAQ97444_1 and CAQ97446_1

19. Release of Fe(III) from ferric 2,3-dihydroxybenzoylserine
   Ferric 2,3-dihydroxybenzoylserine → 2,3-dihydroxybenzoylserine + Fe3+  (cytosol)

20. Fe-enterobactin transport via ABC system (periplasm), EC 3.6.3.34
   ATP [cytosol] + H2O [cytosol] + Fe-enterobactin [periplasm] → ADP [cytosol] + Fe-enterobactin [cytosol] + H+ [cytosol] + Phosphate [cytosol]
   Genes: CAQ97442_1 and CAQ97443_1 and CAQ97444_1 and CAQ97446_1

21. Enterochelin Esterase (Fe containing)
   Fe-enterobactin + 3 H2O → 3 2,3-dihydroxybenzoylserine + Fe3+ + 3 H+  (cytosol)
   Genes: CAQ97438_1

22. Enterochelin transport (secretion periplasm)
   Enterochelin [periplasm] + H+ [periplasm] → H+ [cytosol] + Enterochelin [extracellular space]
   Genes: CAQ99997_1 or CAR00702_1

23. Ferroxamine transport via ABC system (periplasm)
   ATP [cytosol] + H2O [cytosol] + Ferroxamine [periplasm] → ADP [cytosol] + Ferroxamine [cytosol] + H+ [cytosol] + Phosphate [cytosol]
   Genes: CAQ97038_1 and CAQ97039_1 and CAQ97040_1

24. Ferroxamine reductase
   FADH2 + 2 Ferroxamine → FAD + 2 Fe2+ + 2 Ferroxamine minus Fe(3) + 2 H+  (cytosol)
   Genes: CAR01330_1

25. Iron (Fe+2) transport out via proton antiport (periplasm)
   Fe2+ [cytosol] + H+ [periplasm] → H+ [cytosol] + Fe2+ [periplasm]
   Genes: CAR00891_1

26. Iron (II) transport via ABC system (periplasm)
   ATP [cytosol] + H2O [cytosol] + Fe2+ [periplasm] → ADP [cytosol] + Fe2+ [cytosol] + H+ [cytosol] + Phosphate [cytosol]
   Genes: CAQ97339_1 or CAR00352_1 or CAR01148_1

27. Iron (II) transport in via proton symport (periplasm)
   Fe2+ [periplasm] + H+ [periplasm] → Fe2+ [cytosol] + H+ [cytosol]
   Genes: CAQ99299_1

28. Iron (+2) transport in via permease (no H+)
   Fe2+ [periplasm] → Fe2+ [cytosol]
   Genes: CAR00001_1

29. Ferroxidase, EC 1.16.3.1
   4 Fe2+ + 4 H+ + O2 → 4 Fe3+ + 2 H2O  (periplasm)
   Genes: CAQ97010_1 or CAQ99980_1

30. Ferroxamine (minus Fe3) secretion (to periplasm)
   Ferroxamine minus Fe(3) [cytosol] + H+ [periplasm] → H+ [cytosol] + Ferroxamine minus Fe(3) [periplasm]

31. Ferroxamine (minus Fe3) secretion (to extracellular)
   Ferroxamine minus Fe(3) [periplasm] + H+ [periplasm] → H+ [cytosol] + Ferroxamine minus Fe(3) [extracellular space]

32. Ferroxamine reductase
   2 Ferroxamine + Reduced FMN → 2 Fe2+ + 2 Ferroxamine minus Fe(3) + FMN + 2 H+  (cytosol)
   Genes: CAR01330_1

33. Ferroxamine reductase
   2 Ferroxamine + Reduced riboflavin → 2 Fe2+ + 2 Ferroxamine minus Fe(3) + 2 H+ + Riboflavin  (cytosol)
   Genes: CAR01330_1

34. Mercury (Hg+2) ABC transporter (periplasm)
   ATP [cytosol] + H2O [cytosol] + Hg2+ [cytosol] → ADP [cytosol] + H+ [cytosol] + Phosphate [cytosol] + Hg2+ [periplasm]
   Genes: CAR00414_1

35. Mercury (Hg+2) transport out via proton antiport (periplasm)
   Hg2+ [cytosol] + H+ [periplasm] → H+ [cytosol] + Hg2+ [periplasm]
   Genes: CAR00891_1

36. Magnesium (+2) transport in via diffusion
   Magnesium [periplasm] → Magnesium [cytosol]
   Genes: CAR00788_1

37. Magnesium (Mg+2) ABC transporter (ubtake, periplasm), EC 3.6.3.2
   ATP [cytosol] + H2O [cytosol] + Magnesium [periplasm] → ADP [cytosol] + H+ [cytosol] + Magnesium [cytosol] + Phosphate [cytosol]
   Genes: CAR00454_1 or CAR01216_1

38. Molybdate transport via ABC system (periplasm), EC 3.6.3.29
   ATP [cytosol] + H2O [cytosol] + Molybdate [periplasm] → ADP [cytosol] + H+ [cytosol] + Molybdate [cytosol] + Phosphate [cytosol]
   Genes: (CAQ97598_1 and CAQ97599_1 and CAQ97600_1) or (CAQ99319_1 and CAQ99320_1 and CAQ99321_1 and CAQ99322_1) or (CAQ99319_1 and CAQ99320_1 and CAQ99321_1 and CAR00893_1)

39. Nitrious oxide transport (diffusion)
   Nitrous oxide [periplasm] ⇌ Nitrous oxide [cytosol]
   Genes: none (spontaneous)

40. Sodium proton antiporter (H:NA is 1.5) (periplasm)
   2 Sodium [cytosol] + 3 H+ [periplasm] → 3 H+ [cytosol] + 2 Sodium [periplasm]
   Genes: CAQ98065_1

41. Sodium proton antiporter (H:NA is 2) (periplasm)
   Sodium [cytosol] + 2 H+ [periplasm] → 2 H+ [cytosol] + Sodium [periplasm]
   Genes: CAQ96908_1

42. Sodium transport out via proton antiport (cytoplasm to periplasm)
   Sodium [cytosol] + H+ [periplasm] → H+ [cytosol] + Sodium [periplasm]
   Genes: CAQ97746_1 or CAQ98070_1 or CAQ98097_1 or CAR01296_1

43. Ammonia reversible transport (periplasm)
   Ammonium [periplasm] ⇌ Ammonium [cytosol]
   Genes: CAQ97327_1 (can also be spontaneous)

44. NO transport (diffusion)
   Nitric oxide [periplasm] ⇌ Nitric oxide [cytosol]
   Genes: none (spontaneous)

45. O2 transport via diffusion (periplasm)
   O2 [periplasm] ⇌ O2 [cytosol]
   Genes: none (spontaneous)

46. Phosphate reversible transport via symport (periplasm)
   H+ [periplasm] + Phosphate [periplasm] ⇌ H+ [cytosol] + Phosphate [cytosol]
   Genes: CAQ99951_1 or CAR00435_1

47. Phosphate transport via ABC system (uptake, periplasm), EC 3.6.3.27
   ATP [cytosol] + H2O [cytosol] + Phosphate [periplasm] → ADP [cytosol] + H+ [cytosol] + 2 Phosphate [cytosol]
   Genes: CAR00699_1 and CAR00700_1 and CAR00701_1 and CAR00702_1

48. Salmochelin S4 Fe III transport via ABC system periplasm
   ATP [cytosol] + H2O [cytosol] + Salmochelin-S4-Fe-III [periplasm] → ADP [cytosol] + H+ [cytosol] + Phosphate [cytosol] + Salmochelin-S4-Fe-III [cytosol]
   Genes: (CAQ97442_1 and CAQ97443_1 and CAQ97444_1 and CAQ97446_1) or (CAQ97443_1 and CAQ99922_1 and CAQ99924_1 and CAQ99926_1)

49. Salmochelin S4 Fe III reduction Fe III unloading
   Reduced FMN + 2 Salmochelin-S4-Fe-III → 2 Fe2+ + FMN + 2 H+ + 2 Salmochelin-S4  (cytosol)

50. Salmochelin S4 transport secretion periplasm
   H+ [periplasm] + Salmochelin-S4 [periplasm] → H+ [cytosol] + Salmochelin-S4 [extracellular space]

51. Sulfate transport in via proton symport (periplasm to cytoplasm)
   H+ [periplasm] + Sulfate [periplasm] → H+ [cytosol] + Sulfate [cytosol]
   Genes: CAQ98086_1

52. Sulfate transport via ABC system (periplasm), EC 3.6.3.25
   ATP [cytosol] + H2O [cytosol] + Sulfate [periplasm] → ADP [cytosol] + H+ [cytosol] + Phosphate [cytosol] + Sulfate [cytosol]
   Genes: (CAQ97598_1 and CAQ97599_1 and CAQ97600_1) or (CAQ99319_1 and CAQ99320_1 and CAQ99321_1 and CAQ99322_1) or (CAQ99319_1 and CAQ99320_1 and CAQ99321_1 and CAR00893_1)

53. Thiosulfate transport via ABC system (periplasm), EC 3.6.3.25
   ATP [cytosol] + H2O [cytosol] + Thiosulfate [periplasm] → ADP [cytosol] + H+ [cytosol] + Phosphate [cytosol] + Thiosulfate [cytosol]
   Genes: (CAQ99319_1 and CAQ99320_1 and CAQ99321_1 and CAQ99322_1) or (CAQ99319_1 and CAQ99320_1 and CAQ99321_1 and CAR00893_1)

54. Cadmium (Cd+2) ABC transporter (periplasm), EC 3.6.3.46
   ATP [cytosol] + Cadmium [cytosol] + H2O [cytosol] → ADP [cytosol] + H+ [cytosol] + Phosphate [cytosol] + Cadmium [periplasm]
   Genes: CAR00414_1

55. Cadmium (+2) transport in via permease (no H+)
   Cadmium [periplasm] → Cadmium [cytosol]
   Genes: CAR00001_1

56. Cadmium (Cd+2) transport out via proton antiport (periplasm)
   Cadmium [cytosol] + H+ [periplasm] → H+ [cytosol] + Cadmium [periplasm]
   Genes: CAQ97587_1 or CAR00891_1

57. Cobalt (Co+2) ABC transporter (periplasm)
   ATP [cytosol] + Co2+ [cytosol] + H2O [cytosol] → ADP [cytosol] + H+ [cytosol] + Phosphate [cytosol] + Co2+ [periplasm]
   Genes: CAR00414_1

58. Cobalt transport in via permease (no H+)
   Co2+ [periplasm] → Co2+ [cytosol]
   Genes: CAR00001_1 or CAR00788_1

59. Cobalt (Co+2) transport out via proton antiport (periplasm)
   Co2+ [cytosol] + H+ [periplasm] → H+ [cytosol] + Co2+ [periplasm]
   Genes: CAQ97587_1 or CAR00891_1

60. Potassium ABC transporter (periplasm), EC 3.6.3.12
   ATP [cytosol] + H2O [cytosol] + Potassium [periplasm] → ADP [cytosol] + H+ [cytosol] + Potassium [cytosol] + Phosphate [cytosol]
   Genes: CAQ97540_1 and CAQ97541_1 and CAQ97542_1

61. Potassium transport out via proton antiport (periplasm)
   Potassium [cytosol] + H+ [periplasm] → H+ [cytosol] + Potassium [periplasm]
   Genes: CAQ96939_1 or CAQ97353_1 or CAQ97746_1 or CAQ98097_1 or CAR00289_1 or CAR01296_1

62. Potassium transport in via proton symport (periplasm)
   H+ [periplasm] + Potassium [periplasm] → H+ [cytosol] + Potassium [cytosol]
   Genes: CAQ98129_1 or CAR00725_1 or (CAQ98175_1 and CAR00241_1) or (CAQ98175_1 and CAR00241_1 and CAR00823_1)

63. Manganese (Mn+2) transport out via proton antiport (periplasm)
   Mn2+ [cytosol] + H+ [periplasm] → H+ [cytosol] + Mn2+ [periplasm]
   Genes: CAQ97587_1 or CAR00891_1

64. Manganese transport in via permease (no H+)
   Mn2+ [periplasm] → Mn2+ [cytosol]
   Genes: CAR00001_1

65. Nickle (Ni+2) ABC transporter (periplasm), EC 3.6.3.24
   ATP [cytosol] + H2O [cytosol] + Nickel [cytosol] → ADP [cytosol] + H+ [cytosol] + Phosphate [cytosol] + Nickel [periplasm]
   Genes: CAR00414_1

66. Nickel (+2) transport in via permease (no H+)
   Nickel [periplasm] → Nickel [cytosol]
   Genes: CAR00788_1

67. Nickle (Ni+2) transport out via proton antiport (periplasm)
   Nickel [cytosol] + H+ [periplasm] → H+ [cytosol] + Nickel [periplasm]
   Genes: CAQ97587_1 or CAR00891_1

68. Nickel transport via ABC system (uptake, periplasm), EC 3.6.3.24
   ATP [cytosol] + H2O [cytosol] + Nickel [periplasm] → ADP [cytosol] + H+ [cytosol] + Nickel [cytosol] + Phosphate [cytosol]
   Genes: CAR01216_1 or (CAR00421_1 and CAR00422_1 and CAR00423_1 and CAR00424_1 and CAR00425_1)

69. Nitrite transport in via proton symport, reversible (periplasm)
   H+ [periplasm] + Nitrite [periplasm] ⇌ H+ [cytosol] + Nitrite [cytosol]
   Genes: CAQ98105_1 or CAR00307_1

70. Nitrate transport in via nitrite antiport (periplasm)
   Nitrite [cytosol] + Nitrate [periplasm] → Nitrate [cytosol] + Nitrite [periplasm]
   Genes: CAQ98105_1 or CAQ98330_1

71. Zinc (Zn+2) ABC transporter, efflux (periplasm), EC 3.6.3.5
   ATP [cytosol] + H2O [cytosol] + Zinc [cytosol] → ADP [cytosol] + H+ [cytosol] + Phosphate [cytosol] + Zinc [periplasm]
   Genes: CAR00414_1

72. Zinc transport in via permease (no H+)
   Zinc [periplasm] → Zinc [cytosol]
   Genes: CAR00001_1

73. Zinc (Zn+2) transport out via proton antiport (periplasm)
   Zinc [cytosol] + H+ [periplasm] → H+ [cytosol] + Zinc [periplasm]
   Genes: CAQ97587_1 or CAR00891_1

74. Zinc (Zn+2) transport via ABC system (periplasm), EC 3.6.3.5
   ATP [cytosol] + H2O [cytosol] + Zinc [periplasm] → ADP [cytosol] + H+ [cytosol] + Phosphate [cytosol] + Zinc [cytosol]
   Genes: CAQ98797_1 and CAQ98798_1 and CAQ98799_1

Subsystem: Inorganic Ion Transport and Metabolism